Drug metabolism in Homo sapiens (part 3 of 4)
Subsystem of blankName (QuantitativeBiology/ai-hackathon-humangem), a genome-scale metabolic model of Homo sapiens. It holds 572 reactions and 55 genes.

288. 2HATVLACGLUCitr
   2-hydroxy-atorvastatin-lactone-glucuronide [endoplasmic reticulum] <-> 2-hydroxy-atorvastatin-lactone-glucuronide [cytosol]

289. efflux of 2-hydroxy-atorvastatin-lactone-glucuronide into bile
   ATP [cytosol] + H2O [cytosol] + 2-hydroxy-atorvastatin-lactone-glucuronide [cytosol] -> ADP [cytosol] + H+ [cytosol] + Pi [cytosol] + 2-hydroxy-atorvastatin-lactone-glucuronide [extracellular]
   Genes: ABCC2 or ABCB1
   Evidence: PMID 17470524, 16258024

290. oxidation of atorvastatin lactone to 4-hydroxy-atorvastatin-lactone in hepatocytes, EC 1.14.13.-, 1.14.14.1
   H+ + NADPH + O2 + atorvastatin-lactone -> H2O + NADP+ + 4-hydroxy-atorvastatin-lactone / para-hydroxy-atorvastatin lactone  (endoplasmic reticulum)
   Genes: CYP3A5 or CYP3A4
   Evidence: PMID 14531725, 9804052, 12036392, 15998357, 16388406, 18720283

291. 4HATVLACitr
   4-hydroxy-atorvastatin-lactone / para-hydroxy-atorvastatin lactone [endoplasmic reticulum] <-> 4-hydroxy-atorvastatin-lactone / para-hydroxy-atorvastatin lactone [cytosol]

292. conversion of 4-hydroxy-atorvastatin-lactone to its acid form in hepatocytes, EC 3.1.1.2
   H2O + 4-hydroxy-atorvastatin-lactone / para-hydroxy-atorvastatin lactone -> H+ + 4-hydroxy-atorvastatin-acid / para-hydroxy-atorvastatin acid  (cytosol)
   Genes: PON3
   Evidence: PMID 11038166, 14531725, 11950779

293. efflux of 4-hydroxy-atorvastatin-acid into bile
   ATP [cytosol] + H2O [cytosol] + 4-hydroxy-atorvastatin-acid / para-hydroxy-atorvastatin acid [cytosol] -> ADP [cytosol] + H+ [cytosol] + Pi [cytosol] + 4-hydroxy-atorvastatin-acid / para-hydroxy-atorvastatin acid [extracellular]
   Genes: ABCC2 or ABCB1
   Evidence: PMID 17470524, 16258024

294. efflux of 4-hydroxy-atorvastatin-acid into portal blood
   4-hydroxy-atorvastatin-acid / para-hydroxy-atorvastatin acid [cytosol] <-> 4-hydroxy-atorvastatin-acid / para-hydroxy-atorvastatin acid [extracellular]
   Evidence: PMID 14531725, 9804052, 12036392, 18720283

295. conversion of 4-hydroxy-atorvastatin-lactone to its acid form in hepatocytes
   ATP + 4-hydroxy-atorvastatin-acid / para-hydroxy-atorvastatin acid -> AMP + PPi + 4-hydroxy-atorvastatin-lactone / para-hydroxy-atorvastatin lactone  (cytosol)
   Evidence: PMID 11038166, 14531725, 11950779

296. efflux of 4-hydroxy-atorvastatin-lactone into bile
   ATP [cytosol] + H2O [cytosol] + 4-hydroxy-atorvastatin-lactone / para-hydroxy-atorvastatin lactone [cytosol] -> ADP [cytosol] + H+ [cytosol] + Pi [cytosol] + 4-hydroxy-atorvastatin-lactone / para-hydroxy-atorvastatin lactone [extracellular]
   Genes: ABCC2 or ABCB1
   Evidence: PMID 17470524, 16258024

297. efflux of 4-hydroxy-atorvastatin-lactone into portal blood
   4-hydroxy-atorvastatin-lactone / para-hydroxy-atorvastatin lactone [cytosol] <-> 4-hydroxy-atorvastatin-lactone / para-hydroxy-atorvastatin lactone [extracellular]
   Evidence: PMID 14531725, 9804052, 12036392, 18720283

298. 4HATVACIDitr
   4-hydroxy-atorvastatin-acid / para-hydroxy-atorvastatin acid [endoplasmic reticulum] <-> 4-hydroxy-atorvastatin-acid / para-hydroxy-atorvastatin acid [cytosol]

299. glucuronidation of atorvastatin lactone to atorvastain lactone ether glucuronide (G3) in hepatocytes, EC 2.4.1.17
   UDP-glucuronate + atorvastatin-lactone -> H+ + UDP + atorvastatin-lactone-ether-glucuronide / G3  (endoplasmic reticulum)
   Genes: UGT2B7 or UGT1A1 or UGT1A8 or UGT1A3 or UGT1A4
   Evidence: PMID 17470524

300. spontaneous conversion of atorvastain lactone ether glucuronide (G3) to atorvastatin-lactone in hepatocytes
   H2O + atorvastatin-lactone-ether-glucuronide / G3 -> glucuronate + atorvastatin-lactone  (endoplasmic reticulum)
   Evidence: PMID 17470524

301. ATVACIDitr
   atorvastatin-acid [cytosol] <-> atorvastatin-acid [endoplasmic reticulum]

302. oxidation of atorvastatin acid to 2-hydroxy-atorvastatin-acid in hepatocytes, EC 1.14.13.-, 1.14.14.1
   H+ + NADPH + O2 + atorvastatin-acid -> H2O + NADP+ + 2-hydroxy-atorvastatin-acid / ortho-hydroxy-atorvastatin acid  (endoplasmic reticulum)
   Genes: CYP3A5 or CYP2C8 or CYP3A4
   Evidence: PMID 14531725, 9804052, 12036392, 15998357, 16388406, 18720283

303. glucuronidation of 2-hydroxy-atorvastatin-acid in hepatocytes, EC 2.4.1.17
   UDP-glucuronate + 2-hydroxy-atorvastatin-acid / ortho-hydroxy-atorvastatin acid -> UDP + 2-hydroxy-atorvastatin-acyl-glucuronide  (endoplasmic reticulum)
   Genes: UGT1A3 or UGT1A4
   Evidence: PMID 17470524, 16258024

304. 2HATVACIDGLUCitr
   2-hydroxy-atorvastatin-acyl-glucuronide [endoplasmic reticulum] <-> 2-hydroxy-atorvastatin-acyl-glucuronide [cytosol]

305. efflux of 2-hydroxy-atorvastatin-acyl-glucuronide into bile
   ATP [cytosol] + H2O [cytosol] + 2-hydroxy-atorvastatin-acyl-glucuronide [cytosol] -> ADP [cytosol] + H+ [cytosol] + Pi [cytosol] + 2-hydroxy-atorvastatin-acyl-glucuronide [extracellular]
   Genes: ABCC2 or ABCB1
   Evidence: PMID 17470524, 16258024

306. 2HATVACIDitr
   2-hydroxy-atorvastatin-acid / ortho-hydroxy-atorvastatin acid [endoplasmic reticulum] <-> 2-hydroxy-atorvastatin-acid / ortho-hydroxy-atorvastatin acid [cytosol]

307. conversion of 2-hydroxy-atorvastatin-acid to its lactone form in hepatocytes
   ATP + 2-hydroxy-atorvastatin-acid / ortho-hydroxy-atorvastatin acid -> AMP + PPi + 2-hydroxy-atorvastatin-lactone / ortho-hydroxy-atorvastatin lactone  (cytosol)
   Evidence: PMID 11038166, 14531725, 11950779

308. conversion of 2-hydroxy-atorvastatin-lactone to its acid form in hepatocytes, EC 3.1.1.2
   H2O + 2-hydroxy-atorvastatin-lactone / ortho-hydroxy-atorvastatin lactone -> H+ + 2-hydroxy-atorvastatin-acid / ortho-hydroxy-atorvastatin acid  (cytosol)
   Genes: PON3
   Evidence: PMID 11038166, 14531725, 11950779

309. efflux of 2-hydroxy-atorvastatin-acid into bile
   ATP [cytosol] + H2O [cytosol] + 2-hydroxy-atorvastatin-acid / ortho-hydroxy-atorvastatin acid [cytosol] -> ADP [cytosol] + H+ [cytosol] + Pi [cytosol] + 2-hydroxy-atorvastatin-acid / ortho-hydroxy-atorvastatin acid [extracellular]
   Genes: ABCC2 or ABCB1
   Evidence: PMID 17470524, 16258024

310. efflux of 2-hydroxy-atorvastatin-acid into portal blood
   2-hydroxy-atorvastatin-acid / ortho-hydroxy-atorvastatin acid [cytosol] <-> 2-hydroxy-atorvastatin-acid / ortho-hydroxy-atorvastatin acid [extracellular]
   Evidence: PMID 14531725, 9804052, 12036392, 18720283

311. efflux of 2-hydroxy-atorvastatin-lactone into bile
   ATP [cytosol] + H2O [cytosol] + 2-hydroxy-atorvastatin-lactone / ortho-hydroxy-atorvastatin lactone [cytosol] -> ADP [cytosol] + H+ [cytosol] + Pi [cytosol] + 2-hydroxy-atorvastatin-lactone / ortho-hydroxy-atorvastatin lactone [extracellular]
   Genes: ABCC2 or ABCB1
   Evidence: PMID 17470524, 16258024

312. efflux of 2-hydroxy-atorvastatin-lactone into portal blood
   2-hydroxy-atorvastatin-lactone / ortho-hydroxy-atorvastatin lactone [cytosol] <-> 2-hydroxy-atorvastatin-lactone / ortho-hydroxy-atorvastatin lactone [extracellular]
   Evidence: PMID 14531725, 9804052, 12036392, 18720283

313. oxidation of atorvastatin acid to 4-hydroxy-atorvastatin-acid in hepatocytes, EC 1.14.13.-, 1.14.14.1
   H+ + NADPH + O2 + atorvastatin-acid -> H2O + NADP+ + 4-hydroxy-atorvastatin-acid / para-hydroxy-atorvastatin acid  (endoplasmic reticulum)
   Genes: CYP3A5 or CYP2C8 or CYP3A4
   Evidence: PMID 14531725, 9804052, 12036392, 15998357, 16388406, 18720283

314. glucuronidation of atorvastatin to atorvastatin acyl glucuronide (G2) in hepatocytes, EC 2.4.1.17
   UDP-glucuronate + atorvastatin-acid -> UDP + atorvastatin-acyl-glucuronide / G2  (endoplasmic reticulum)
   Genes: UGT2B7 or UGT1A1 or UGT1A8 or UGT1A3 or UGT1A4
   Evidence: PMID 17470524

315. spontaneous conversion of glucuronide (G2) to lactone form of atorvastatin
   atorvastatin-acyl-glucuronide / G2 -> glucuronate + atorvastatin-lactone  (endoplasmic reticulum)
   Evidence: PMID 17470524

316. glucuronidation of atorvastatin to atorvastatin ether glucuronide (G1) in hepatocytes, EC 2.4.1.17
   2 UDP-glucuronate + atorvastatin-acid -> 2 H+ + 2 UDP + atorvastatin-ether-glucuronide -G1  (endoplasmic reticulum)
   Genes: UGT1A9 or UGT1A3 or UGT1A4
   Evidence: PMID 17470524

317. spontaneous conversion of atorvastatin ether glucuronide (G1) to atorvastatin-acid
   2 H2O + atorvastatin-ether-glucuronide -G1 -> 2 glucuronate + atorvastatin-acid  (endoplasmic reticulum)
   Evidence: PMID 17470524

318. uptake of torasemide into hepatocytes via OAT1
   AKG [cytosol] + Na+ [extracellular] + Torasemide [extracellular] <-> AKG [extracellular] + Na+ [cytosol] + Torasemide [cytosol]
   Genes: SLC22A6
   Evidence: PMID 15039295, 16934049, 15592327, 10919840

319. uptake of torasemide into enterocytes via diffusion
   Torasemide [extracellular] <-> Torasemide [cytosol]

320. TMDitr
   Torasemide [cytosol] <-> Torasemide [endoplasmic reticulum]

321. tolyl methylhydroxylation of torasemide in hepatocytes, EC 1.14.13.-
   H+ + NADPH + O2 + Torasemide -> H2O + NADP+ + Torasemide-M1  (endoplasmic reticulum)
   Genes: CYP2C9
   Evidence: PMID 7891318, 9474471, 15592327, 16969365, 19442083

322. oxidation of torasemide-M1 to M5 in hepatocytes, EC 1.14.13.-
   O2 + Torasemide-M1 -> H+ + H2O + Torasemide-M5  (endoplasmic reticulum)
   Genes: CYP2C9
   Evidence: PMID 7891318, 9474471, 15592327, 16969365, 19442083

323. TMDM5itr
   Torasemide-M5 [cytosol] <-> Torasemide-M5 [endoplasmic reticulum]

324. TMDM1itr
   Torasemide-M1 [endoplasmic reticulum] <-> Torasemide-M1 [cytosol]

325. hydroxylation of torasemide to torasemide-M3 in hepatocytes
   H+ + NADPH + O2 + Torasemide -> H2O + NADP+ + Torasemide-M3  (endoplasmic reticulum)
   Evidence: PMID 7891318, 9474471, 15592327, 16969365, 19442083

326. TMDM3itr
   Torasemide-M3 [cytosol] <-> Torasemide-M3 [endoplasmic reticulum]

327. efflux of losartan by P-gp from the enterocytes into lumen, EC 3.6.3.44
   ATP [cytosol] + H2O [cytosol] + Losartan [cytosol] -> ADP [cytosol] + H+ [cytosol] + Pi [cytosol] + Losartan [extracellular]
   Genes: ABCB1
   Evidence: PMID 20103563

328. uptake of losartan via diffusion into enterocytes
   Losartan [extracellular] <-> Losartan [cytosol]
   Evidence: PMID 10725273, 18824524

329. LSTNitr
   Losartan [cytosol] <-> Losartan [endoplasmic reticulum]

330. oxidation of losartan to active metabolite EXP3174 (M6) in hepatocytes, EC 1.14.13.-
   O2 + Losartan -> H+ + H2O + Losartan-E3174/ losartan-M6  (endoplasmic reticulum)
   Genes: CYP2C9 or CYP3A4
   Evidence: PMID 16029066, 7736913, 1352222, 8529329, 7736926, 11408373

331. glucuronidation of losartan-M6 to losartan-M4 in hepatocytes
   UDP-glucuronate + Losartan-E3174/ losartan-M6 -> UDP + Losartan-M4 (glucuronide derivative)  (endoplasmic reticulum)
   Evidence: PMID 16029066, 1352222, 18378273

332. LSTNM4itr
   Losartan-M4 (glucuronide derivative) [cytosol] <-> Losartan-M4 (glucuronide derivative) [endoplasmic reticulum]

333. LST4EXPitr
   Losartan-E3174/ losartan-M6 [endoplasmic reticulum] <-> Losartan-E3174/ losartan-M6 [cytosol]

334. formation of losartan-N1-glucuronide in hepatocytes, EC 2.4.1.17
   UDP-glucuronate + Losartan -> UDP + Losartan-N1-glucuronide  (endoplasmic reticulum)
   Genes: UGT1A10
   Evidence: PMID 18378273

335. LSTN1GLUCitr
   Losartan-N1-glucuronide [cytosol] <-> Losartan-N1-glucuronide [endoplasmic reticulum]

336. oxidation of losartan to Losartan-M1 in hepatocytes, EC 1.14.13.-
   H+ + NADPH + O2 + Losartan -> H2O + NADP+ + Losartan-M1  (endoplasmic reticulum)
   Genes: CYP2C9 or CYP3A4
   Evidence: PMID 16029066, 1352222, 18378273

337. LSTNM1itr
   Losartan-M1 [cytosol] <-> Losartan-M1 [endoplasmic reticulum]

338. oxidation of losartan to Losartan-M2 in hepatocytes, EC 1.14.13.-
   H+ + NADPH + O2 + Losartan -> H2O + NADP+ + Losartan-M2  (endoplasmic reticulum)
   Genes: CYP2C9 or CYP3A4
   Evidence: PMID 16029066, 1352222, 18378273

339. LSTNM2itr
   Losartan-M2 [cytosol] <-> Losartan-M2 [endoplasmic reticulum]

340. oxidation of losartan to Losartan-M5 in hepatocytes, EC 1.14.13.-
   H+ + NADPH + O2 + Losartan -> H2O + NADP+ + Losartan-M5  (endoplasmic reticulum)
   Genes: CYP2C9 or CYP3A4
   Evidence: PMID 16029066, 1352222, 18378273

341. LSTNM5itr
   Losartan-M5 [cytosol] <-> Losartan-M5 [endoplasmic reticulum]

342. glucuronidation of losartan to losartan-M7/Losartan-N2-glucuronide in hepatocytes, EC 2.4.1.17
   UDP-glucuronate + Losartan -> UDP + Losartan-N2-glucuronide / Losartan-M7  (endoplasmic reticulum)
   Genes: UGT2B7 or UGT2B17 or UGT1A9 or UGT1A1 or UGT1A8 or UGT1A10 or UGT1A3 or UGT1A7 or UGT1A4
   Evidence: PMID 16029066, 1352222, 18378273

343. LSTNM7itr
   Losartan-N2-glucuronide / Losartan-M7 [endoplasmic reticulum] <-> Losartan-N2-glucuronide / Losartan-M7 [cytosol]

344. uptake of Losartan-N2-glucuronide / Losartan-M7 into hepatocytes via diffusion
   Losartan-N2-glucuronide / Losartan-M7 [extracellular] <-> Losartan-N2-glucuronide / Losartan-M7 [cytosol]
   Evidence: PMID 16029066

345. efflux of Losartan-N1-glucuronide into hepatic vein
   Losartan-N1-glucuronide [cytosol] <-> Losartan-N1-glucuronide [extracellular]
   Evidence: PMID 9918907, 16029066, 9518174, 1352222

346. efflux of Losartan-M1 into hepatic vein
   Losartan-M1 [cytosol] <-> Losartan-M1 [extracellular]
   Evidence: PMID 9918907, 16029066, 9518174, 1352222

347. efflux of Losartan-M2 into hepatic vein
   Losartan-M2 [cytosol] <-> Losartan-M2 [extracellular]
   Evidence: PMID 9918907, 16029066, 9518174, 1352222

348. efflux of Losartan-M4 (glucuronide derivative) into hepatic vein
   Losartan-M4 (glucuronide derivative) [cytosol] <-> Losartan-M4 (glucuronide derivative) [extracellular]
   Evidence: PMID 9918907, 16029066, 9518174, 1352222

349. efflux of Losartan-M5 into hepatic vein
   Losartan-M5 [cytosol] <-> Losartan-M5 [extracellular]
   Evidence: PMID 9918907, 16029066, 9518174, 1352222

350. efflux of N-desmethyl-rosuvastatin into bile
   ATP [cytosol] + H2O [cytosol] + N-desmethyl-rosuvastatin [cytosol] -> ADP [cytosol] + H+ [cytosol] + Pi [cytosol] + N-desmethyl-rosuvastatin [extracellular]
   Genes: ABCG2
   Note: https://link.springer.com/chapter/10.1007/978-1-4419-0840-7_2

351. oxidation of nifepine to nitropyridine metabolite in hepatocytes
   NADP+ + nifedipine -> H+ + NADPH + Nitropyridine metabolite of nifedipine  (cytosol)
   Evidence: PMID 3203042, 12814972, 3609112

352. exit of nitropyridine metabolite of nifedipine into portal vein
   Nitropyridine metabolite of nifedipine [cytosol] <-> Nitropyridine metabolite of nifedipine [extracellular]
   Evidence: PMID 3203042

353. NFDNPYitr
   Nitropyridine metabolite of nifedipine [cytosol] <-> Nitropyridine metabolite of nifedipine [endoplasmic reticulum]

354. demethylation of nitropyridine metabolite of nifedipine in hepatocytes
   SAH + Nitropyridine metabolite of nifedipine -> SAM + acid metabolite of nifedipine  (endoplasmic reticulum)
   Evidence: PMID 3203042, 12814972, 3609112

355. oxidation of acid metabolite of nifedipine in hepatocytes, EC 1.14.13.-, 1.14.14.1
   H+ + NADPH + O2 + acid metabolite of nifedipine -> H2O + NADP+ + hydroxy metabolite of nifedipine  (endoplasmic reticulum)
   Genes: CYP3A5 or CYP3A4
   Evidence: PMID 3203042, 12814972, 3609112

356. NFDOHitr
   hydroxy metabolite of nifedipine [endoplasmic reticulum] <-> hydroxy metabolite of nifedipine [cytosol]

357. lactonization of hydroxy metabolite of nifedipine in hepatocytes
   H+ + hydroxy metabolite of nifedipine <-> H2O + lactone form of nifedipine  (cytosol)
   Evidence: PMID 3203042, 12814972, 3609112

358. exit of lactone form of nifedipine into portal vein
   lactone form of nifedipine [cytosol] <-> lactone form of nifedipine [extracellular]
   Evidence: PMID 3203042

359. exit of hydroxy metabolite of nifedipine into portal vein
   hydroxy metabolite of nifedipine [cytosol] <-> hydroxy metabolite of nifedipine [extracellular]
   Evidence: PMID 3203042

360. NFDACitr
   acid metabolite of nifedipine [endoplasmic reticulum] <-> acid metabolite of nifedipine [cytosol]

361. exit of acid metabolite of nifedipine into portal vein
   acid metabolite of nifedipine [cytosol] <-> acid metabolite of nifedipine [extracellular]
   Evidence: PMID 3203042

362. efflux of pitavastatin-M3 into bile
   ATP [cytosol] + H2O [cytosol] + pitavastatin-M3 [cytosol] -> ADP [cytosol] + H+ [cytosol] + Pi [cytosol] + pitavastatin-M3 [extracellular]
   Genes: ABCG2
   Note: https://link.springer.com/chapter/10.1007/978-1-4419-0840-7_2

363. efflux of rosuvastatin-5S-lactone into bile
   ATP [cytosol] + H2O [cytosol] + rosuvastatin-5S-lactone [cytosol] -> ADP [cytosol] + H+ [cytosol] + Pi [cytosol] + rosuvastatin-5S-lactone [extracellular]
   Genes: ABCG2
   Note: https://link.springer.com/chapter/10.1007/978-1-4419-0840-7_2

364. conversion of lactone to open acid form of rosuvastatin, EC 3.1.1.81
   2 H2O + rosuvastatin-5S-lactone -> 2 H+ + rosuvastatin  (cytosol)
   Genes: PON3
   Evidence: PMID 14693307, 11256847, 22108655, 11950779, 15801541

365. efflux of thiomethyl-sulphoxide-acetaminophen-glucuronide into hepatic vein
   ATP [cytosol] + H2O [cytosol] + thiomethyl-sulphoxide-acetaminophen-glucuronide [cytosol] -> ADP [cytosol] + H+ [cytosol] + Pi [cytosol] + thiomethyl-sulphoxide-acetaminophen-glucuronide [extracellular]
   Evidence: PMID 1026559, 11215692

366. 3OHACMPitr
   3-hydroxy-acetaminophen [cytosol] <-> 3-hydroxy-acetaminophen [endoplasmic reticulum]

367. AM1ACCSitr
   AM1Ac (cyclosporine) [cytosol] <-> AM1Ac (cyclosporine) [endoplasmic reticulum]

368. AM1CGLCitr
   AM1c-glucuronide (cyclosporine) [cytosol] <-> AM1c-glucuronide (cyclosporine) [endoplasmic reticulum]

369. EPOXTACitr
   31-O-Desmethyl,19-Hydroxy,37, 39-Epoxy-tacrolimus [cytosol] <-> 31-O-Desmethyl,19-Hydroxy,37, 39-Epoxy-tacrolimus [endoplasmic reticulum]

370. FVSTETitr
   des-isopropyl-dihydro-fluvastatin-tetranor [cytosol] <-> des-isopropyl-dihydro-fluvastatin-tetranor [endoplasmic reticulum]

371. glucuronidation of des-isopropyl-dihydro-fluvastatin-tetranor
   UDP-glucuronate + des-isopropyl-dihydro-fluvastatin-tetranor -> H+ + UDP + des-isopropyl-dihydro-fluvastatin-tetranor-glucuronide  (endoplasmic reticulum)
   Evidence: PMID 8104114

372. FVSTETGLUitr
   des-isopropyl-dihydro-fluvastatin-tetranor-glucuronide [cytosol] <-> des-isopropyl-dihydro-fluvastatin-tetranor-glucuronide [endoplasmic reticulum]

373. GTACMPitr
   glucuronide-thiomethyl-acetaminophen conjugate [cytosol] <-> glucuronide-thiomethyl-acetaminophen conjugate [endoplasmic reticulum]

374. TSACMGLUCitr
   thiomethyl-sulphoxide-acetaminophen-glucuronide [cytosol] <-> thiomethyl-sulphoxide-acetaminophen-glucuronide [endoplasmic reticulum]

375. H2O2itr
   H2O2 [endoplasmic reticulum] <-> H2O2 [cytosol]

376. UDPRIBc
   H2O + NAD+ + UDP-glucuronate -> CO2 + NADH + udp-ribose  (cytosol)

377. PAPSitr
   PAPS [endoplasmic reticulum] <-> PAPS [cytosol]

378. sulphation of acetaminophen in hepatocytes, EC 2.8.2.1
   PAPS + acetaminophen/paracetamol -> H+ + PAP + sulphate-conjugate-acetaminophen  (cytosol)
   Genes: SULT1A1
   Evidence: PMID 2088871, 11535246, 9194521, 11215692

379. efflux of acetaminophen-sulphate into hepatic vein
   ATP [cytosol] + H2O [cytosol] + sulphate-conjugate-acetaminophen [cytosol] -> ADP [cytosol] + H+ [cytosol] + Pi [cytosol] + sulphate-conjugate-acetaminophen [extracellular]
   Genes: ABCC3 or ABCC4
   Evidence: PMID 17640958

380. conjugation of cyclosporine with sulphate for excretion in hepatocytes
   PAPS + cyclosporine -> H+ + PAP + cyclosporine-sulphate  (cytosol)
   Evidence: PMID 8361996

381. efflux of cyclosporine-sulphate into bile
   ATP [cytosol] + H2O [cytosol] + cyclosporine-sulphate [cytosol] -> ADP [cytosol] + H+ [cytosol] + Pi [cytosol] + cyclosporine-sulphate [extracellular]
   Evidence: PMID 8361996, 8595701, 3276417, 1788988
   Note: https://link.springer.com/chapter/10.1007/978-1-4419-0840-7_2

382. efflux of cyclosporine-sulphate into hepatic vein
   cyclosporine-sulphate [cytosol] <-> cyclosporine-sulphate [extracellular]
   Evidence: PMID 8361996, 8595701, 3276417, 1788988
   Note: https://link.springer.com/chapter/10.1007/978-1-4419-0840-7_2

383. sulphation of thiomethyl-acetaminophen conjugate in hepatocytes
   PAPS + thiomethyl-conjugate-acetaminophen -> H+ + PAP + sulphate-conjugate of thiomethyl-acetaminophen  (cytosol)
   Evidence: PMID 1026559

384. efflux of sulphate-thiomethyl-acetaminophen conjugate into hepatic vein
   ATP [cytosol] + H2O [cytosol] + sulphate-conjugate of thiomethyl-acetaminophen [cytosol] -> ADP [cytosol] + H+ [cytosol] + Pi [cytosol] + sulphate-conjugate of thiomethyl-acetaminophen [extracellular]
   Evidence: PMID 1026559, 11215692

385. sulphation of thiomethyl-sulphoxide-conjugate of acetaminophen in hepatocytes
   PAPS + thiomethyl-sulphoxide-conjugate-acetaminophen -> H+ + PAP + thiomethyl-sulphoxide-acetaminophen-sulphate  (cytosol)
   Evidence: PMID 1026559

386. efflux of thiomethyl-sulphoxide-acetaminophen-sulphate into hepatic vein
   ATP [cytosol] + H2O [cytosol] + thiomethyl-sulphoxide-acetaminophen-sulphate [cytosol] -> ADP [cytosol] + H+ [cytosol] + Pi [cytosol] + thiomethyl-sulphoxide-acetaminophen-sulphate [extracellular]
   Evidence: PMID 1026559, 11215692

387. oxidation of tacrolimus in hepatocytes, EC 1.14.13.-, 1.14.14.1
   H+ + NADPH + O2 + Tacrolimus -> H2O + NADP+ + 12-HT or M-VI, 12-hydroxy tacrolimus  (endoplasmic reticulum)
   Genes: CYP3A5 or CYP3A4
   Evidence: PMID 16501005, 12190331, 7536652, 1382896, 17965516

388. 12HTACRitr
   12-HT or M-VI, 12-hydroxy tacrolimus [endoplasmic reticulum] <-> 12-HT or M-VI, 12-hydroxy tacrolimus [cytosol]

389. efflux of 12-hydroxy tacrolimus into intestinal lumen by ABC transporter
   ATP [cytosol] + H2O [cytosol] + 12-HT or M-VI, 12-hydroxy tacrolimus [cytosol] -> ADP [cytosol] + H+ [cytosol] + Pi [cytosol] + 12-HT or M-VI, 12-hydroxy tacrolimus [extracellular]
   Evidence: PMID 12190331

390. exit of 12-hydroxy tacrolimus into portal blood
   12-HT or M-VI, 12-hydroxy tacrolimus [cytosol] <-> 12-HT or M-VI, 12-hydroxy tacrolimus [extracellular]
   Evidence: PMID 12676880, 8732283, 12676880

391. demethylation of 13-O-desmethyl-tacrolimus to 13,31-O-Didesmethyl-tacrolimus in hepatocytes
   H+ + SAH + 13-O-desmethyl tacrolimus, 13-DMT or M-I -> SAM + 13,31-O-Didesmethyl-tacrolimus  (endoplasmic reticulum)
   Evidence: PMID 12190331, 7536652, 17965516

392. 13HTACRitr
   13,31-O-Didesmethyl-tacrolimus [endoplasmic reticulum] <-> 13,31-O-Didesmethyl-tacrolimus [cytosol]

393. efflux of 13,31-O-Didesmethyl-tacrolimus into bile
   ATP [cytosol] + H2O [cytosol] + 13,31-O-Didesmethyl-tacrolimus [cytosol] -> ADP [cytosol] + H+ [cytosol] + Pi [cytosol] + 13,31-O-Didesmethyl-tacrolimus [extracellular]
   Evidence: PMID 10348790, 17965516, 12190331, 7534100

394. exit of 13,31-O-Didesmethyl-tacrolimus into hepatic vein
   13,31-O-Didesmethyl-tacrolimus [cytosol] -> 13,31-O-Didesmethyl-tacrolimus [extracellular]
   Evidence: PMID 10348790, 17965516, 12190331, 7534100

395. demethylation of 31-O-desmethyl-tacrolimus to 13,31-O-Didesmethyl-tacrolimus in hepatocytes
   H+ + SAH + 31-DMT or M-II, 31-O-desmethyl tacrolimus -> SAM + 13,31-O-Didesmethyl-tacrolimus  (endoplasmic reticulum)
   Evidence: PMID 12190331, 7536652, 17965516

396. demthylation of tacrolimus to 13-O-desmethyl tacrolimus in hepatocytes
   H+ + SAH + Tacrolimus -> SAM + 13-O-desmethyl tacrolimus, 13-DMT or M-I  (endoplasmic reticulum)
   Evidence: PMID 16501005, 12190331, 7536652, 1382896

397. demthylation of 13-O-desmethyl tacrolimus to 13,15-O-didesmethyl tacrolimus in hepatocytes
   H+ + SAH + 13-O-desmethyl tacrolimus, 13-DMT or M-I -> SAM + 13,15-O-didesmethyl tacrolimus  (endoplasmic reticulum)
   Evidence: PMID 16501005, 12190331, 7536652, 1382896

398. 1513TACRitr
   13,15-O-didesmethyl tacrolimus [endoplasmic reticulum] <-> 13,15-O-didesmethyl tacrolimus [cytosol]

399. efflux of 13,15-O-didesmethyl tacrolimus into intestinal lumen by ABC transporter
   ATP [cytosol] + H2O [cytosol] + 13,15-O-didesmethyl tacrolimus [cytosol] -> ADP [cytosol] + H+ [cytosol] + Pi [cytosol] + 13,15-O-didesmethyl tacrolimus [extracellular]
   Evidence: PMID 12190331

400. exit of 13,15-O-didesmethyl tacrolimus into portal blood
   13,15-O-didesmethyl tacrolimus [cytosol] <-> 13,15-O-didesmethyl tacrolimus [extracellular]
   Evidence: PMID 12676880, 8732283, 12676880

401. 13DMTitr
   13-O-desmethyl tacrolimus, 13-DMT or M-I [endoplasmic reticulum] <-> 13-O-desmethyl tacrolimus, 13-DMT or M-I [cytosol]

402. efflux of 13-O-desmethyl tacrolimus into intestinal lumen by ABC transporter
   ATP [cytosol] + H2O [cytosol] + 13-O-desmethyl tacrolimus, 13-DMT or M-I [cytosol] -> ADP [cytosol] + H+ [cytosol] + Pi [cytosol] + 13-O-desmethyl tacrolimus, 13-DMT or M-I [extracellular]
   Evidence: PMID 12190331

403. exit of 13-O-desmethyl tacrolimus into portal blood
   13-O-desmethyl tacrolimus, 13-DMT or M-I [cytosol] <-> 13-O-desmethyl tacrolimus, 13-DMT or M-I [extracellular]
   Evidence: PMID 12676880, 8732283, 12676880

404. oxidation of 4-OH-midazolam to 1,4-Dihydroxy-midazolam in hepatocytes, EC 1.14.13.-, 1.14.14.1
   H+ + NADPH + O2 + 4-OH-midazolam -> H2O + NADP+ + 1,4-Dihydroxy-midazolam  (endoplasmic reticulum)
   Genes: CYP3A5 or CYP3A4
   Evidence: PMID 8689807, 3196361, 8185679, 18256203, 17635335

405. 14HMDZitr
   1,4-Dihydroxy-midazolam [endoplasmic reticulum] <-> 1,4-Dihydroxy-midazolam [cytosol]

406. efflux of 1,4-Dihydroxy-midazolam into hepatic vein
   1,4-Dihydroxy-midazolam [cytosol] <-> 1,4-Dihydroxy-midazolam [extracellular]
   Evidence: PMID 18256203, 7199324

407. oxidation of 1-OH-midazolam to 1,4-Dihydroxy-midazolam in hepatocytes, EC 1.14.13.-, 1.14.14.1
   H+ + NADPH + O2 + 1'-OH-midazolam -> H2O + NADP+ + 1,4-Dihydroxy-midazolam  (endoplasmic reticulum)
   Genes: CYP3A5 or CYP3A4
   Evidence: PMID 8689807, 3196361, 8185679, 18256203, 17635335

408. demthylation of 15-O-desmethyl tacrolimus to 13,15-O-didesmethyl tacrolimus in hepatocytes
   H+ + SAH + 15-DMT or M-III, 15-O-desmethyl tacrolimus -> SAM + 13,15-O-didesmethyl tacrolimus  (endoplasmic reticulum)
   Evidence: PMID 12190331, 7536652, 17965516

409. demethylation of 15-O-desmethyl tacrolimus to 15, 31-O-Didesmethyl-tacrolimus in hepatocytes
   H+ + SAH + 15-DMT or M-III, 15-O-desmethyl tacrolimus -> SAM + 15,31-O-Didesmethyl-tacrolimus  (endoplasmic reticulum)
   Evidence: PMID 12190331, 7536652, 17965516

410. 1531TACRitr
   15,31-O-Didesmethyl-tacrolimus [endoplasmic reticulum] <-> 15,31-O-Didesmethyl-tacrolimus [cytosol]

411. efflux of 15, 31-O-Didesmethyl-tacrolimus into bile
   ATP [cytosol] + H2O [cytosol] + 15,31-O-Didesmethyl-tacrolimus [cytosol] -> ADP [cytosol] + H+ [cytosol] + Pi [cytosol] + 15,31-O-Didesmethyl-tacrolimus [extracellular]
   Evidence: PMID 10348790, 17965516, 12190331, 7534100

412. exit of 15, 31-O-Didesmethyl-tacrolimus into hepatic vein
   15,31-O-Didesmethyl-tacrolimus [cytosol] -> 15,31-O-Didesmethyl-tacrolimus [extracellular]
   Evidence: PMID 10348790, 17965516, 12190331, 7534100

413. demethylation of 31-O-desmethyl tacrolimus to 15, 31-O-Didesmethyl-tacrolimus in hepatocytes
   H+ + SAH + 31-DMT or M-II, 31-O-desmethyl tacrolimus -> SAM + 15,31-O-Didesmethyl-tacrolimus  (endoplasmic reticulum)
   Evidence: PMID 12190331, 7536652, 17965516

414. demethylation of tacrolimus to 15-O-desmethyl tacrolimus in hepatocytes
   H+ + SAH + Tacrolimus -> SAM + 15-DMT or M-III, 15-O-desmethyl tacrolimus  (endoplasmic reticulum)
   Evidence: PMID 16501005, 12190331, 7536652, 1382896

415. 15DMTitr
   15-DMT or M-III, 15-O-desmethyl tacrolimus [endoplasmic reticulum] <-> 15-DMT or M-III, 15-O-desmethyl tacrolimus [cytosol]

416. efflux of 15-O-desmethyl tacrolimus into intestinal lumen by ABC transporter
   ATP [cytosol] + H2O [cytosol] + 15-DMT or M-III, 15-O-desmethyl tacrolimus [cytosol] -> ADP [cytosol] + H+ [cytosol] + Pi [cytosol] + 15-DMT or M-III, 15-O-desmethyl tacrolimus [extracellular]
   Evidence: PMID 12190331

417. exit of 15-O-desmethyl tacrolimus into portal blood
   15-DMT or M-III, 15-O-desmethyl tacrolimus [cytosol] <-> 15-DMT or M-III, 15-O-desmethyl tacrolimus [extracellular]
   Evidence: PMID 12676880, 8732283, 12676880

418. glucuronidation of 1-OH-midazolam in enterocytes
   UDP-glucuronate + 1'-OH-midazolam -> H+ + UDP + 1'-OH-midazolam-glucuronide  (endoplasmic reticulum)
   Genes: UGT2B4 or UGT2B7 or UGT1A4
   Evidence: PMID 17998299

419. oxidation of midazolam to 1-OH-midazolam in hepatocytes, EC 1.14.13.-, 1.14.14.1
   H+ + NADPH + O2 + Midazolam -> H2O + NADP+ + 1'-OH-midazolam  (endoplasmic reticulum)
   Genes: CYP3A5 or CYP3A4
   Evidence: PMID 8689807, 3196361, 8185679, 18256203, 17635335

420. 1OHMDZitr
   1'-OH-midazolam [endoplasmic reticulum] <-> 1'-OH-midazolam [cytosol]

421. efflux of 1-OH-midazolam into portal blood
   1'-OH-midazolam [cytosol] <-> 1'-OH-midazolam [extracellular]
   Evidence: PMID 17498391

422. demethylation of tacrolimus to 31-O-desmethyl tacrolimus in hepatocytes
   H+ + SAH + Tacrolimus -> SAM + 31-DMT or M-II, 31-O-desmethyl tacrolimus  (endoplasmic reticulum)
   Evidence: PMID 16501005, 12190331, 7536652, 1382896

423. 31DMTitr
   31-DMT or M-II, 31-O-desmethyl tacrolimus [endoplasmic reticulum] <-> 31-DMT or M-II, 31-O-desmethyl tacrolimus [cytosol]

424. efflux of 31-O-desmethyl tacrolimus into intestinal lumen by ABC transporter
   ATP [cytosol] + H2O [cytosol] + 31-DMT or M-II, 31-O-desmethyl tacrolimus [cytosol] -> ADP [cytosol] + H+ [cytosol] + Pi [cytosol] + 31-DMT or M-II, 31-O-desmethyl tacrolimus [extracellular]
   Evidence: PMID 12190331

425. exit of 31-O-desmethyl tacrolimus into portal blood
   31-DMT or M-II, 31-O-desmethyl tacrolimus [cytosol] <-> 31-DMT or M-II, 31-O-desmethyl tacrolimus [extracellular]
   Evidence: PMID 12676880, 8732283, 12676880

426. conversion of 3-hydroxy-lovastatin lactone to acid form, EC 3.1.1.2
   H2O + 3''-hydroxy-lovastatin lactone form -> H+ + 3''-hydroxy-lovastatin acid form  (cytosol)
   Genes: PON3
   Evidence: PMID 1929403